One subsystem of L_lactis_3A (DriesClose/Validation-PaRMMoSaHN), a genome-scale metabolic model of an organism or community that the file does not name: 3 reactions and 1 gene.

reaction | equation | compartment | EC | gene rule | PMID
rxn04674 | S-Adenosyl-L-methionine + Demethylphylloquinone → H+ + S-Adenosyl-homocysteine + Vitamin K1 | cytosol | 2.1.1.163 | EABAIN_09005 | -
S-adenosylmethione:2-demthylmenaquinole methyltransferase (menaquinone 8) | S-Adenosyl-L-methionine + 2-Demethylmenaquinol 8 → H+ + S-Adenosyl-homocysteine + Menaquinol 8 | cytosol | 2.1.1.163 | EABAIN_09005 | -
RXN-9220 | S-Adenosyl-L-methionine + 2-[(2E,6E,10E,14E,18E)-3,7,11,15,19,23-hexamethyltetracosa-2,6,10,14,18,22-hexaen-1-yl]naphthalene-1,4-diol → H+ + S-Adenosyl-homocysteine + Menaquinol6 | cytosol | 2.1.1.163 | EABAIN_09005 | -

Subsystem: menaquinol-12 biosynthesis